29332.0 (lanl/friendlyNets): Fatty Acid Degradation
Organism: Domibacillus aminovorans
11 reactions and 15 genes.
The model file names no subsystems; reactions are grouped by the subsystem or pathway that their identifiers have in BiGG, VMH, KEGG or MetaCyc, so a group may be only a fragment of its pathway.

1. Octanoyl-CoA:oxygen 2-oxidoreductase, EC 1.3.3.6, 1.3.99.-, 1.3.99.13
   Octanoyl-CoA + FAD + H+ <-> (2E)-Octenoyl-CoA + FADH2  (cytosol)
   Genes: WP_018395747.1 or WP_018394884.1 or WP_051080868.1 or WP_018393044.1 or WP_231373247.1 or WP_018395332.1 or WP_018395252.1 or WP_232454585.1

2. (S)-3-Hydroxybutanoyl-CoA:NAD+ oxidoreductase, EC 1.1.1.211, 1.1.1.35
   NAD + (S)-3-Hydroxybutyryl-CoA <-> NADH + H+ + Acetoacetyl-CoA  (cytosol)
   Genes: WP_094777209.1 or WP_063974978.1 or WP_018391738.1 or WP_018392255.1

3. Acetyl-CoA:acetyl-CoA C-acetyltransferase, EC 2.3.1.9
   2 Acetyl-CoA <-> CoA + Acetoacetyl-CoA  (cytosol)
   Genes: WP_018393370.1 or WP_063974800.1 or WP_063974824.1 or WP_018393370.1

4. Lauroyl-CoA:(acceptor) 2,3-oxidoreductase, EC 1.3.3.6, 1.3.99.-, 1.3.99.13
   Lauroyl-CoA + FAD + H+ <-> (2E)-Dodecenoyl-CoA + FADH2  (cytosol)
   Genes: WP_018395747.1 or WP_018394884.1 or WP_051080868.1 or WP_018393044.1 or WP_231373247.1 or WP_018395332.1 or WP_018395252.1 or WP_232454585.1

5. Decanoyl-CoA:(acceptor) 2,3-oxidoreductase, EC 1.3.3.6, 1.3.99.-, 1.3.99.13
   Decanoyl-CoA + FAD + H+ <-> FADH2 + (2E)-Decenoyl-CoA  (cytosol)
   Genes: WP_018395747.1 or WP_018394884.1 or WP_051080868.1 or WP_018393044.1 or WP_231373247.1 or WP_018395332.1 or WP_018395252.1 or WP_232454585.1

6. Glutaryl-CoA:(acceptor) 2,3-oxidoreductase (decarboxylating), EC 1.3.99.7
   Glutaryl-CoA + FAD + H+ -> Crotonyl-CoA + CO2 + FADH2  (cytosol)
   Genes: WP_051080868.1 or WP_018393044.1 or WP_231373247.1 or WP_018395332.1 or WP_018395252.1 or WP_232454585.1

7. Butanoyl-CoA:oxygen 2-oxidoreductase, EC 1.3.3.6, 1.3.8.1, 1.3.99.-
   Crotonyl-CoA + FADH2 -> Butyryl-CoA + FAD + H+  (cytosol)
   Genes: WP_018395747.1 or WP_018394884.1 or WP_051080868.1 or WP_018393044.1 or WP_231373247.1 or WP_018395332.1 or WP_018395252.1 or WP_232454585.1

8. (S)-3-Hydroxybutanoyl-CoA hydro-lyase, EC 4.2.1.-, 4.2.1.17, 4.2.1.55
   (S)-3-Hydroxybutyryl-CoA <-> H2O + Crotonyl-CoA  (cytosol)
   Genes: WP_063974978.1 or WP_018391738.1 or WP_018392255.1

9. Tetradecanoyl-CoA:(acceptor) 2,3-oxidoreductase, EC 1.3.3.6, 1.3.99.-, 1.3.99.13
   FAD + H+ + Myristoyl-CoA <-> (2E)-Tetradecenoyl-CoA + FADH2  (cytosol)
   Genes: WP_051080868.1 or WP_018393044.1 or WP_231373247.1 or WP_018395332.1 or WP_018395252.1 or WP_232454585.1

10. Palmitoyl-CoA:oxygen 2-oxidoreductase, EC 1.3.3.6, 1.3.8.9, 1.3.99.-
   FAD + H+ + Palmitoyl-CoA <-> FADH2 + (2E)-Hexadecenoyl-CoA  (cytosol)
   Genes: WP_018395747.1 or WP_018394884.1 or WP_051080868.1 or WP_018393044.1 or WP_231373247.1 or WP_018395332.1 or WP_018395252.1 or WP_232454585.1

11. Hexanoyl-CoA:(acceptor) 2,3-oxidoreductase, EC 1.3.3.6, 1.3.8.1, 1.3.99.-
   FAD + H+ + Hexanoyl-CoA <-> (2E)-Hexenoyl-CoA + FADH2  (cytosol)
   Genes: WP_018395747.1 or WP_018394884.1 or WP_051080868.1 or WP_018393044.1 or WP_231373247.1 or WP_018395332.1 or WP_018395252.1 or WP_232454585.1